380_genome (pavan-kumar-s/community_modelling): D-fructuronate degradation
Organism: an organism or community that the file does not name
5 reactions and 5 genes.

reaction | equation | compartment | EC | gene rule | PMID
ATP:2-dehydro-3-deoxy-D-gluconate 6-phosphotransferase | ATP + 2-keto-3-deoxygluconate → H+ + ADP + 2-Keto-3-deoxy-6-phosphogluconate | cytosol | 2.7.1.178, 2.7.1.45 | NODE_2_291759_292685 or NODE_3_220176_221096 | -
2-dehydro-3-deoxy-D-gluconate-6-phosphate D-glyceraldehyde-3-phosphate-lyase | 2-Keto-3-deoxy-6-phosphogluconate ⇌ Pyruvate + Glyceraldehyde3-phosphate | cytosol | 4.1.2.55, 4.1.2.14 | NODE_3_219174_219791 | -
2-dehydro-3-deoxy-D-galactonate-6-phosphate D-glyceraldehyde-3-phosphate-lyase (pyruvate-forming) | 2-Dehydro-3-deoxy-D-galactonate 6-phosphate ⇌ Pyruvate + Glyceraldehyde3-phosphate | cytosol | 4.1.2.55, 4.1.2.14 | NODE_3_219174_219791 | -
D-4-Hydroxy-2-oxoglutarate glyoxylate-lyase | (2R)-2-hydroxy-4-oxopentanedioate ⇌ Pyruvate + Glyoxalate | cytosol | 4.1.1.112, 4.1.1.3, 7.2.4.2 | (NODE_4_362222_360840 and NODE_4_363373_362258) or NODE_3_219174_219791 | -
ATP:2-dehydro-3-deoxy-D-gluconate 6-phosphotransferase | ATP + 2-keto-3-deoxygluconate → H+ + ADP + 2-Dehydro-3-deoxy-D-galactonate 6-phosphate | cytosol | 2.7.1.178, 2.7.1.45 | NODE_2_291759_292685 or NODE_3_220176_221096 | -

Genes: NODE_3_219174_219791, NODE_2_291759_292685, NODE_3_220176_221096, NODE_4_362222_360840, NODE_4_363373_362258